Lactobacillus reuteri strain 111v (Tjmoutinho/Lactobacillus): Phenylpropanoid biosynthesis
Organism: Limosilactobacillus reuteri
4 reactions and 1 gene.
The model file names no subsystems; reactions are grouped by the subsystem or pathway that their identifiers have in BiGG, VMH, KEGG or MetaCyc, so a group may be only a fragment of its pathway.

- H2O + NAD + Sinapaldehyde ⇌ NADH + 2 H+ + Sinapate in the cytosol. sinapoyl aldehyde:NAD oxidoreductase (EC 1.2.1.68), encoded by 1598_._329_._peg_._206.
- H2O + NADP + Sinapaldehyde ⇌ NADPH + 2 H+ + Sinapate in the cytosol. sinapoyl aldehyde:NADP oxidoreductase (EC 1.2.1.68), encoded by 1598_._329_._peg_._206.
- H2O + NAD + Ferulaldehyde ⇌ NADH + 2 H+ + Ferulate in the cytosol. Coniferyl aldehyde:NAD oxidoreductase (EC 1.2.1.68), encoded by 1598_._329_._peg_._206.
- H2O + NADP + Ferulaldehyde ⇌ NADPH + 2 H+ + Ferulate in the cytosol. Coniferyl aldehyde:NADP oxidoreductase (EC 1.2.1.68), encoded by 1598_._329_._peg_._206.